Carbon fixation pathways in prokaryotes in Nocardia veterana NBRC 100344
Subsystem of 1206743.4 (emmamglass/ProbioticsAndWomensHealth), a genome-scale metabolic model of Nocardia veterana NBRC 100344. It holds 3 reactions and 6 genes.
The model file names no subsystems; reactions are grouped by the subsystem or pathway that their identifiers have in BiGG, VMH, KEGG or MetaCyc, so a group may be only a fragment of its pathway.
Identifiers like llu:AKJ09_03010 are KEGG genes, often of other species, which seem to stand in for this genome's matching genes.

1. Propanoyl-Coa:Nadp+ 2-Oxidoreductase, Nucleus (rxn35427_c), EC 1.3.1.-, 1.3.1.84
   NADP + Propionyl-CoA <=> NADPH + H+ + Acrylyl-CoA  (cytosol)
   Genes: llu:AKJ09_03010 or nno:NONO_c75850 or bsol:FSW04_20500 or aper:A0U91_09345

2. (3S)-citramalyl-CoA hydro-lyase (mesaconyl-C4-CoA-forming) (rxn16142_c), EC 4.2.1.153
   (E)-3-carboxybut-2-enoyl-CoA + H2O <=> L-Citramalyl-CoA  (cytosol)
   Genes: mva:Mvan_0531

3. Succinyl-Coa:Malate Coa-Transferase (rxn00286_c), EC 2.8.3.-, 2.8.3.22
   Succinyl-CoA + L-Malate <=> Malyl-CoA + Succinate  (cytosol)
   Genes: rrs:RoseRS_4175